# Biosynthesis of nucleotide sugars - Methylocaldum gracile subsp. desertum
KEGG pathway mgrd01250
Organism: Methylocaldum gracile subsp. desertum (Prokaryotes > Bacteria > other Gammaproteobacteria > Methylocaldum)
The steps and any description are KEGG's general ones. This genome's genes are matched to them by orthology.
Only part of this genome's gene assignments is listed here.
Class: Pathway map

Reactions
  alpha-D-Glucosamine 1-phosphate => N-Acetyl-alpha-D-glucosamine 1-phosphate. Acetyl-CoA + alpha-D-Glucosamine 1-phosphate <=> CoA + N-Acetyl-alpha-D-glucosamine 1-phosphate (R05332, EC 2.3.1.157). Catalysed by bifunctional UDP-N-acetylglucosamine pyrophosphorylase / glucosamine-1-phosphate N-acetyltransferase: glmU (ACR2R6_18015).
  N-Acetyl-alpha-D-glucosamine 1-phosphate => UDP-N-acetyl-alpha-D-glucosamine. UTP + N-Acetyl-alpha-D-glucosamine 1-phosphate <=> Diphosphate + UDP-N-acetyl-alpha-D-glucosamine (R00416, EC 2.7.7.23). Catalysed by bifunctional UDP-N-acetylglucosamine pyrophosphorylase / glucosamine-1-phosphate N-acetyltransferase: glmU.
  UDP-N-acetyl-alpha-D-glucosamine => UDP-N-acetyl-3-(1-carboxyvinyl)-D-glucosamine. Phosphoenolpyruvate + UDP-N-acetyl-alpha-D-glucosamine <=> UDP-N-acetyl-3-(1-carboxyvinyl)-D-glucosamine + Orthophosphate (R00660, EC 2.5.1.7). Catalysed by UDP-N-acetylglucosamine 1-carboxyvinyltransferase: murA (ACR2R6_11655).
  GDP-mannose => GDP-4-dehydro-6-deoxy-D-mannose. GDP-mannose <=> GDP-4-dehydro-6-deoxy-D-mannose + H2O (R00888, EC 4.2.1.47). Catalysed by GDPmannose 4,6-dehydratase: gmd (ACR2R6_07540).
  UDP-glucose <=> UDP-alpha-D-galactose (R00291, EC 5.1.3.2). Catalysed by UDP-glucose 4-epimerase: galE (ACR2R6_13600).
  D-Glucose 1-phosphate => ADP-glucose. ATP + D-Glucose 1-phosphate <=> Diphosphate + ADP-glucose (R00948, EC 2.7.7.27). Catalysed by glucose-1-phosphate adenylyltransferase: glgC (ACR2R6_01910).
